One subsystem of Path2Models BMID000000142817, a genome-scale metabolic model of Helicobacter pylori Rif2: 2 reactions and 3 genes.
The model assigns no subsystems; reactions are grouped by the KEGG pathway of their KEGG reaction, so a group may be only a fragment of its pathway. Arrows are two-way because the pipeline did not curate directions.

1. succinyl-CoA:acetoacetate CoA-transferase, EC 2.8.3.5
   acetoacetate + succinyl-CoA(5-) ⇌ acetoacetyl-CoA(4-) + succinate(2-)  (intracellular)
   Genes: C730_03565 or C730_03570

2. Acetyl-CoA:acetyl-CoA C-acetyltransferase, EC 2.3.1.16, 2.3.1.9
   CoA + acetoacetyl-CoA(4-) ⇌ 2 acetyl-CoA(4-)  (intracellular)
   Genes: C730_03560

Genes: C730_03560, C730_03565, C730_03570

Subsystem: Synthesis and degradation of ketone bodies